Propanoate metabolism - Chlamydia trachomatis L1/1322/p2
KEGG pathway ctrp00640
Organism: Chlamydia trachomatis L1/1322/p2 (Prokaryotes > Bacteria > Chlamydiota > Chlamydia)
Projected from a reference pathway through KEGG orthologs, so not all of it need apply to this organism.
Class: Metabolism > Carbohydrate metabolism

Reactions:
* Thiamin diphosphate + 2-Oxobutanoate => 2-(alpha-Hydroxypropyl)thiamine diphosphate. 2-Oxobutanoate + Thiamin diphosphate <=> 2-(alpha-Hydroxypropyl)thiamine diphosphate + CO2 (R10996, EC 1.2.4.4). Catalysed by 2-oxoisovalerate dehydrogenase E1 component: L11322_00352.
* 2-(alpha-Hydroxypropyl)thiamine diphosphate + Enzyme N6-(lipoyl)lysine <=> Enzyme N6-(S-propyldihydrolipoyl)lysine + Thiamin diphosphate (R10997, EC 1.2.4.4). Catalysed by 2-oxoisovalerate dehydrogenase E1 component: L11322_00352.
* Enzyme N6-(dihydrolipoyl)lysine => Enzyme N6-(lipoyl)lysine. Enzyme N6-(dihydrolipoyl)lysine + NAD+ <=> Enzyme N6-(lipoyl)lysine + NADH + H+ (R07618, EC 1.8.1.4). Catalysed by dihydrolipoyl dehydrogenase: L11322_00585.
* Acetyl-CoA => Malonyl-CoA. ATP + Acetyl-CoA + HCO3- <=> ADP + Orthophosphate + Malonyl-CoA (R00742, EC 6.4.1.2). Catalysed by acetyl-CoA carboxylase, biotin carboxylase subunit: L11322_00126; acetyl-CoA carboxylase carboxyl transferase subunit alpha: L11322_00271; acetyl-CoA carboxylase carboxyl transferase subunit beta: L11322_00299; acetyl-CoA carboxylase biotin carboxyl carrier protein: L11322_00125.
* Succinate <=> Succinyl-CoA. ATP + Succinate + CoA <=> ADP + Orthophosphate + Succinyl-CoA (R00405, EC 6.2.1.5). Catalysed by succinyl-CoA synthetase alpha subunit: L11322_00875; succinyl-CoA synthetase beta subunit: L11322_00874.
